# Biosynthesis of nucleotide sugars - Streptococcus pneumoniae CGSP14 (serotype 14)
KEGG pathway spw01250
Organism: Streptococcus pneumoniae CGSP14 (serotype 14) (Prokaryotes > Bacteria > Bacilli > Streptococcus)
Genes are placed on KEGG's reference pathway by orthology. The organism may not use every step.
Class: Pathway map

UDP-MurNAc biosynthesis, Fru-6P => UDP-MurNAc (module M00995, complete in this genome):
1) D-Fructose 6-phosphate => D-Glucosamine 6-phosphate. L-Glutamine + D-Fructose 6-phosphate <=> L-Glutamate + D-Glucosamine 6-phosphate (R00768, EC 2.6.1.16). Catalysed by glutamine---fructose-6-phosphate transaminase (isomerizing): glmS (SPCG_0276).
2) D-Glucosamine 6-phosphate => alpha-D-Glucosamine 1-phosphate. alpha-D-Glucosamine 1-phosphate <=> D-Glucosamine 6-phosphate (R02060, EC 5.4.2.10). Catalysed by phosphoglucosamine mutase: glmM (SPCG_1545).
3) alpha-D-Glucosamine 1-phosphate => N-Acetyl-alpha-D-glucosamine 1-phosphate. Acetyl-CoA + alpha-D-Glucosamine 1-phosphate <=> CoA + N-Acetyl-alpha-D-glucosamine 1-phosphate (R05332, EC 2.3.1.157). Catalysed by bifunctional UDP-N-acetylglucosamine pyrophosphorylase / glucosamine-1-phosphate N-acetyltransferase: gcaD (SPCG_0962).
4) N-Acetyl-alpha-D-glucosamine 1-phosphate => UDP-N-acetyl-alpha-D-glucosamine. UTP + N-Acetyl-alpha-D-glucosamine 1-phosphate <=> Diphosphate + UDP-N-acetyl-alpha-D-glucosamine (R00416, EC 2.7.7.23). Catalysed by bifunctional UDP-N-acetylglucosamine pyrophosphorylase / glucosamine-1-phosphate N-acetyltransferase: gcaD.
5) UDP-N-acetyl-alpha-D-glucosamine => UDP-N-acetyl-3-(1-carboxyvinyl)-D-glucosamine. Phosphoenolpyruvate + UDP-N-acetyl-alpha-D-glucosamine <=> UDP-N-acetyl-3-(1-carboxyvinyl)-D-glucosamine + Orthophosphate (R00660, EC 2.5.1.7). Catalysed by UDP-N-acetylglucosamine 1-carboxyvinyltransferase: murZ (SPCG_1197), murA (SPCG_1930).
6) UDP-N-acetyl-3-(1-carboxyvinyl)-D-glucosamine => UDP-N-acetylmuramate. UDP-N-acetylmuramate + NAD+ <=> UDP-N-acetyl-3-(1-carboxyvinyl)-D-glucosamine + NADH + H+ (R03191, EC 1.3.1.98). Catalysed by UDP-N-acetylmuramate dehydrogenase: murB (SPCG_1378). Alternatively: UDP-N-acetylmuramate + NADP+ <=> UDP-N-acetyl-3-(1-carboxyvinyl)-D-glucosamine + NADPH + H+ (R03192, EC 1.3.1.98). Catalysed by UDP-N-acetylmuramate dehydrogenase: murB.

UDP-Glc biosynthesis, Glc => UDP-Glc (module M00549, complete in this genome):
1) alpha-D-Glucose => alpha-D-Glucose 6-phosphate. ATP + alpha-D-Glucose <=> ADP + alpha-D-Glucose 6-phosphate (R01786, EC 2.7.1.2). Catalysed by glucokinase: glcK (SPCG_0624).
2) alpha-D-Glucose 6-phosphate => D-Glucose 1-phosphate. D-Glucose 1-phosphate <=> alpha-D-Glucose 6-phosphate (R00959, EC 5.4.2.2). Catalysed by phosphoglucomutase: pgm (SPCG_1481).
3) D-Glucose 1-phosphate => UDP-glucose. UTP + D-Glucose 1-phosphate <=> Diphosphate + UDP-glucose (R00289, EC 2.7.7.9). Catalysed by UTP--glucose-1-phosphate uridylyltransferase: galU (SPCG_2058).

UDP-Gal biosynthesis, Gal => UDP-Gal (module M00554, complete in this genome):
1) alpha-D-Galactose => alpha-D-Galactose 1-phosphate. ATP + alpha-D-Galactose <=> ADP + alpha-D-Galactose 1-phosphate (R01092, EC 2.7.1.6). Catalysed by galactokinase: galK (SPCG_1827).
2) alpha-D-Galactose 1-phosphate => UDP-alpha-D-galactose. UDP-glucose + alpha-D-Galactose 1-phosphate <=> D-Glucose 1-phosphate + UDP-alpha-D-galactose (R00955, EC 2.7.7.12). Catalysed by UDPglucose--hexose-1-phosphate uridylyltransferase: galT (SPCG_1826).

UDP-D-FucNAc4N biosynthesis, UDP-GlcNAc => UDP-D-FucNAc4N (module M01037, complete in this genome):
1) UDP-N-acetyl-alpha-D-glucosamine => UDP-2-acetamido-4-dehydro-2,6-dideoxyglucose. UDP-N-acetyl-alpha-D-glucosamine <=> UDP-2-acetamido-4-dehydro-2,6-dideoxyglucose + H2O (R10266, EC 4.2.1.135). Catalysed by UDP-N-acetylglucosamine 4,6-dehydratase: SPCG_0098.
2) UDP-2-acetamido-4-dehydro-2,6-dideoxyglucose => UDP-2-acetamido-4-amino-2,4,6-trideoxy-D-galactose. UDP-2-acetamido-4-dehydro-2,6-dideoxyglucose + L-Glutamate <=> UDP-2-acetamido-4-amino-2,4,6-trideoxy-D-galactose + 2-Oxoglutarate (R13442, EC 2.6.1.-). Catalysed by UDP-4-amino-4,6-dideoxy-N-acetyl-beta-L-altrosamine / UDP-2-acetamido-4-dehydro-2,6-dideoxyglucose transaminase: SPCG_1812.

Further reactions:
  D-Fructose 6-phosphate <=> D-Mannose 6-phosphate. D-Mannose 6-phosphate <=> D-Fructose 6-phosphate (R00772, EC 5.3.1.8). Catalysed by mannose-6-phosphate isomerase: SPCG_0685.
  UDP-glucose => UDP-glucuronate. UDP-glucose + H2O + 2 NAD+ <=> UDP-glucuronate + 2 NADH + 2 H+ (R00286, EC 1.1.1.22). Catalysed by UDPglucose 6-dehydrogenase: ugd (SPCG_0142).
  UDP-glucose <=> UDP-alpha-D-galactose (R00291, EC 5.1.3.2). Catalysed by UDP-glucose 4-epimerase: galE (SPCG_1588), SPCG_1840.
  D-Glucose 1-phosphate => ADP-glucose. ATP + D-Glucose 1-phosphate <=> Diphosphate + ADP-glucose (R00948, EC 2.7.7.27). Catalysed by glucose-1-phosphate adenylyltransferase: glgD (SPCG_1157), glgC (SPCG_1158).
  alpha-D-Glucose 6-phosphate <=> D-Fructose 6-phosphate (R13199, EC 5.3.1.9). Catalysed by glucose-6-phosphate isomerase: gpi (SPCG_2037).
  D-Fructose => D-Fructose 6-phosphate. ATP + D-Fructose <=> ADP + D-Fructose 6-phosphate (R00760, EC 2.7.1.4). Catalysed by fructokinase: scrK (SPCG_1693).

Modules complete in this genome:
  UDP-Glc biosynthesis, Glc => UDP-Glc (M00549)
  UDP-Gal biosynthesis, Gal => UDP-Gal (M00554)
  UDP-GlcNAc biosynthesis, prokaryotes, Fru-6P => UDP-GlcNAc (M00909)
  UDP-MurNAc biosynthesis, Fru-6P => UDP-MurNAc (M00995)
  UDP-D-FucNAc4N biosynthesis, UDP-GlcNAc => UDP-D-FucNAc4N (M01037)
